One subsystem of Saccharomyces cerevisiae-M-839.6428285154686 (SandraCastilloPriego/CarveFungi), a genome-scale metabolic model of Saccharomyces cerevisiae: 29 reactions and 4 genes.
The model file names no subsystems; reactions are grouped by the subsystem or pathway that their identifiers have in BiGG, VMH, KEGG or MetaCyc, so a group may be only a fragment of its pathway.

reaction | equation | compartment | EC | gene rule | PMID
3-oxoacyl-[acyl-carrier-protein] reductase (1.1.1.100) | 3-oxo-decanoyl-[acp] + NADPH(4-) + H+ -> (R)-3-hydroxy-decanoyl-[acp] + NADP(3-) | cytosol | 1.1.1.100, 2.3.1.85, 2.3.1.86 | NP_012739.1 or NP_012868.1 | -
enoyl-CoA hydratase (4.2.1.-|2.3.1.-) | (R)-3-hydroxy-decanoyl-[acp] + 2 H+ -> H2O + (2E)-decenoyl-[acp] | cytosol | 4.2.1.-, 2.3.1.- | - | -
3-oxoacyl-[acyl-carrier-protein] reductase (1.1.1.100) | 3-oxo-stearoyl-[acp] + NADPH(4-) -> (R)-3-hydroxy-stearoyl-[acp] + H+ + NADP(3-) | cytosol | 1.1.1.100 | NP_012868.1 | -
enoyl-CoA hydratase (4.2.1.-|2.3.1.-) | (R)-3-hydroxy-stearoyl-[acp] + 2 H+ -> H2O + (2E)-octadecenoyl-[acp] | cytosol | 4.2.1.-, 2.3.1.- | - | -
3-oxoacyl-[acyl-carrier-protein] reductase (1.1.1.100) | 3-oxo-octanoyl-[acp] + NADPH(4-) + H+ -> (R)-3-hydroxy-octanoyl-[acp] + NADP(3-) | cytosol | 1.1.1.100, 2.3.1.85, 2.3.1.86 | NP_012739.1 or NP_012868.1 | -
acetyl-CoA:carbon-dioxide ligase (ADP-forming) (6.4.1.2) | acetyl-CoA(4-) + ATP(4-) + hydrogencarbonate -> ADP(3-) + H+ + malonyl-CoA(5-) + phosphate | cytosol | 6.4.1.2, 6.3.4.14 | NP_014413.1 | -
Malonyl-CoA:[acyl-carrier-protein] S-malonyltransferase (2.3.1.39|2.3.1.85|2.3.1.86|2.3.1.-) | holo-[acp] + malonyl-CoA(5-) <-> coenzyme A(4-) + malonyl-[acp] | cytosol | 2.3.1.39, 2.3.1.85, 2.3.1.86, 2.3.1.- | NP_012739.1 or NP_014864.4 | -
[acyl-carrier-protein] S-acetyltransferase (2.3.1.38) | holo-[acp] + acetyl-CoA(4-) <-> acetyl-[acp] + coenzyme A(4-) + H+ | cytosol | 2.3.1.38, 2.3.1.85, 2.3.1.86, 2.3.1.- | NP_012739.1 | -
fatty-acyl-CoA synthase (2.3.1.41|2.3.1.85|2.3.1.86|2.3.1.179|2.3.1.-) | acetyl-[acp] + H+ + malonyl-[acp] -> holo-[acp] + acetoacetyl-[acp] + CO2 | cytosol | 2.3.1.41, 2.3.1.85, 2.3.1.86, 2.3.1.179, 2.3.1.- | NP_012739.1 | -
[acyl-carrier-protein] S-acyltransferase (3.1.38|2.3.1.85|2.3.1.86|2.3.1.-) | butyryl-[acp] + coenzyme A(4-) <-> holo-[acp] + butyryl-CoA(4-) | cytosol | 2.3.1.38, 2.3.1.85, 2.3.1.86, 2.3.1.- | NP_012739.1 | -
[acyl-carrier-protein] S-acyltransferase (2.3.1.38|2.3.1.39) | decanoyl-[acp] + coenzyme A(4-) <-> holo-[acp] + decanoyl-CoA | cytosol | 2.3.1.38, 2.3.1.85, 2.3.1.86, 2.3.1.- | NP_012739.1 | -
[acyl-carrier-protein] S-acyltransferase (2.3.1.38|2.3.1.39) | dodecanoyl-[acp] + coenzyme A(4-) <-> holo-[acp] + dodecanoyl-CoA | cytosol | 2.3.1.38, 2.3.1.85, 2.3.1.86, 2.3.1.- | NP_012739.1 | -
[acyl-carrier-protein] S-acyltransferase (2.3.1.38|2.3.1.39) | palmitoyl-[acp] + coenzyme A(4-) <-> holo-[acp] + palmitoyl-CoA(4-) | cytosol | 2.3.1.38, 2.3.1.85, 2.3.1.86, 2.3.1.- | NP_012739.1 | -
[acyl-carrier-protein] S-acyltransferase (2.3.1.38|2.3.1.39) | hexanoyl-[acp] + coenzyme A(4-) <-> holo-[acp] + hexanoyl-CoA(4-) | cytosol | 2.3.1.38, 2.3.1.85, 2.3.1.86, 2.3.1.- | NP_012739.1 | -
[acyl-carrier-protein] S-acyltransferase (2.3.1.38|2.3.1.39) | octanoyl-[acp] + coenzyme A(4-) <-> holo-[acp] + octanoyl-CoA(4-) | cytosol | 2.3.1.38, 2.3.1.85, 2.3.1.86, 2.3.1.- | NP_012739.1 | -
[acyl-carrier-protein] S-acyltransferase (2.3.1.38|2.3.1.39) | stearoyl-[acp] + coenzyme A(4-) <-> holo-[acp] + stearoyl-CoA(4-) | cytosol | 2.3.1.38, 2.3.1.85, 2.3.1.86, 2.3.1.- | NP_012739.1 | -
[acyl-carrier-protein] S-acyltransferase (2.3.1.38|2.3.1.39) | tetradecanoyl-[acp] + coenzyme A(4-) <-> holo-[acp] + myristoyl-CoA(4-) | cytosol | 2.3.1.38, 2.3.1.85, 2.3.1.86, 2.3.1.- | NP_012739.1 | -
3-oxoacyl-[acyl-carrier-protein] reductase (1.1.1.100) | acetoacetyl-[acp] + NADPH(4-) -> (R)-3-hydroxy-butanoyl-[acp] + NADP(3-) | cytosol | 1.1.1.100, 2.3.1.85, 2.3.1.86 | NP_012739.1 or NP_012868.1 | -
Decanoyl-[acyl-carrier protein]:malonyl-[acyl-carrier-protein] C-acyltransferase (decarboxylating) (2.3.1.41) | decanoyl-[acp] + malonyl-[acp] -> 3-oxo-dodecanoyl-[acp] + holo-[acp] + CO2 + H+ | cytosol | 2.3.1.41, 2.3.1.85, 2.3.1.86, 2.3.1.179, 2.3.1.- | NP_012739.1 | -
3-oxoacyl-[acyl-carrier-protein] reductase (1.1.1.100) | 3-oxo-dodecanoyl-[acp] + NADPH(4-) -> (R)-3-hydroxy-dodecanoyl-[acp] + 2 H+ + NADP(3-) | cytosol | 1.1.1.100, 2.3.1.85, 2.3.1.86 | NP_012739.1 or NP_012868.1 | -
enoyl-CoA hydratase (4.2.1.-|2.3.1.-) | (R)-3-hydroxy-dodecanoyl-[acp] + 2 H+ -> H2O + (2E)-dodecenoyl-[acp] | cytosol | 4.2.1.-, 2.3.1.- | - | -
dodecanoyl-[acyl-carrier-protein]:malonyl-[acyl-carrier-protein] C-acyltransferase (decarboxylating) (2.3.1.41) | dodecanoyl-[acp] + malonyl-[acp] -> 3-oxo-tetradecanoyl-[acp] + holo-[acp] + CO2 + 3 H+ | cytosol | 2.3.1.41, 2.3.1.85, 2.3.1.86, 2.3.1.179, 2.3.1.- | NP_012739.1 | -
3-oxoacyl-[acyl-carrier-protein] reductase (1.1.1.100) | 3-oxo-tetradecanoyl-[acp] + NADPH(4-) -> (R)-3-hydroxy-tetradecanoyl-[acp] + H+ + NADP(3-) | cytosol | 1.1.1.100, 2.3.1.85, 2.3.1.86 | NP_012739.1 or NP_012868.1 | -
enoyl-CoA hydratase (4.2.1.-|2.3.1.-) | (R)-3-hydroxy-tetradecanoyl-[acp] + 4 H+ -> H2O + (2E)-tetradecenoyl-[acp] | cytosol | 4.2.1.-, 2.3.1.- | - | -
butyryl-[acyl-carrier protein]:malonyl-[acyl-carrier-protein] C-acyltransferase (decarboxylating) (2.3.1.41) | butyryl-[acp] + malonyl-[acp] + H+ -> 3-oxo-hexanoyl-[acp] + holo-[acp] + CO2 | cytosol | 2.3.1.41, 2.3.1.85, 2.3.1.86, 2.3.1.179, 2.3.1.- | NP_012739.1 | -
3-oxoacyl-[acyl-carrier-protein] reductase (1.1.1.100) | 3-oxo-hexanoyl-[acp] + NADPH(4-) + H+ -> (R)-3-hydroxy-hexanoyl-[acp] + NADP(3-) | cytosol | 1.1.1.100, 2.3.1.85, 2.3.1.86 | NP_012739.1 or NP_012868.1 | -
Tetradecanoyl-[acyl-carrier protein]:malonyl-[acyl-carrier-protein] C-acyltransferase (decarboxylating) (2.3.1.86) | tetradecanoyl-[acp] + malonyl-[acp] + H+ -> 3-oxo-hexadecanoyl-[acp] + holo-[acp] + CO2 | cytosol | 2.3.1.41, 2.3.1.85, 2.3.1.86, 2.3.1.179, 2.3.1.- | NP_012739.1 | -
3-oxoacyl-[acyl-carrier-protein] reductase (1.1.1.100) | 3-oxo-hexadecanoyl-[acp] + NADPH(4-) -> (R)-3-hydroxy-palmitoyl-[acp] + 3 H+ + NADP(3-) | cytosol | 1.1.1.100, 2.3.1.85, 2.3.1.86 | NP_012739.1 or NP_012868.1 | -
enoyl-CoA hydratase (4.2.1.-|2.3.1.-) | (R)-3-hydroxy-palmitoyl-[acp] + 2 H+ -> H2O + (2E)-hexadecenoyl-[acp] | cytosol | 4.2.1.-, 2.3.1.- | - | -

Genes: NP_012739.1, NP_012868.1, NP_014864.4, NP_014413.1

Subsystem: Fatty acid biosynthesis